Core_model_1_0_0_alpha (Subasree514/Flux_Simulations): glycolysisI, gluconeogenesis, glycolysisIV(plantcytosol), formaldehydeassimilationIII(dihydroxyacetonecycle), Calvin-Benson-Basshamcycle
Organism: an organism or community that the file does not name
4 reactions.

1. F16ALDOLASE-RXN:Fructose-bisphosphate aldolase (F16ALDOLASE_RXN_c), EC 4.1.2.13
   FRUCTOSE-16-DIPHOSPHATE <=> DIHYDROXY-ACETONE-PHOSPHATE + Glyceraldehyde3-phosphate  (cytoplasm)

2. F16ALDOLASE-RXN:Fructose-bisphosphate aldolase (F16ALDOLASE_RXN_p), EC 4.1.2.13
   FRUCTOSE-16-DIPHOSPHATE <=> Glyceraldehyde3-phosphate + DIHYDROXY-ACETONE-PHOSPHATE  (plastid)

3. PHOSGLYPHOS-RXN:Phosphoglycerate kinase (PHOSGLYPHOS_RXN_c), EC 2.7.2.3
   3-Phosphoglycerate + ATP <=> ADP + 1,3-Bisphospho-D-glycerate  (cytoplasm)

4. PHOSGLYPHOS-RXN:Phosphoglycerate kinase (PHOSGLYPHOS_RXN_p), EC 2.7.2.3
   ATP + 3-Phosphoglycerate <=> 1,3-Bisphospho-D-glycerate + ADP  (plastid)